Glyoxylate and dicarboxylate metabolism in Ligilactobacillus salivarius cp400
Subsystem of Lactobacillus salivarius cp400 (Tjmoutinho/Lactobacillus), a genome-scale metabolic model of Ligilactobacillus salivarius cp400. It holds 5 reactions and 4 genes.
The model file names no subsystems; reactions are grouped by the subsystem or pathway that their identifiers have in BiGG, VMH, KEGG or MetaCyc, so a group may be only a fragment of its pathway.

reaction | equation | compartment | EC | gene rule | PMID
rxn01280_c: (R)-Glycerate:NAD+ oxidoreductase | NAD + Glycerate <-> NADH + H+ + Tartronate semialdehyde | cytosol | 1.1.1.60 | 1273133_._3_._peg_._902 or 1273133_._3_._peg_._902 | -
rxn01281_c: (R)-Glycerate:NADP+ oxidoreductase | NADP + Glycerate <-> NADPH + H+ + Tartronate semialdehyde | cytosol | 1.1.1.60 | 1273133_._3_._peg_._902 or 1273133_._3_._peg_._902 | -
rxn00908_c: glycine synthase | NAD + Glycine + Tetrahydrofolate <-> NADH + CO2 + NH3 + 5-10-Methylenetetrahydrofolate | cytosol | 1.4.4.2, 1.8.1.4, 2.1.2.10 | 1273133_._3_._peg_._1067 | -
rxn00980_c: 2-Phosphoglycolate phosphohydrolase | H2O + 2-Phosphoglycolate -> Phosphate + Glycolate | cytosol | 3.1.3.18 | 1273133_._3_._peg_._1703 | -
rxn01014_c: hydroxypyruvate carboxy-lyase (glycolaldehyde-forming) | H+ + Hydroxypyruvate <-> CO2 + Glycolaldehyde | cytosol | 4.1.1.40 | 1273133_._3_._peg_._190 | -